One subsystem of Model Exported from COBRA Toolbox (duartetorreserick/Genome-scale_metabolic_reconstruction), a genome-scale metabolic model of an organism or community that the file does not name: 3 reactions and 6 genes.
The model file names no subsystems; reactions are grouped by the subsystem or pathway that their identifiers have in BiGG, VMH, KEGG or MetaCyc, so a group may be only a fragment of its pathway.

1. L-Arginine carboxy-lyase, EC 4.1.1.19
   H+ + L-arginine -> CO2 + agmatine  (cytosol)
   Genes: G_PHVUL.009G002500 or G_PHVUL.011G051400 or G_PHVUL.011G051300 or G_PHVUL.011G051100
   Rhea 17644; KEGG R00566

2. Agmatine iminohydrolase, EC 3.5.3.12
   H2O + agmatine -> ammonium + N-carbamoylputrescine  (cytosol)
   Genes: G_PHVUL.003G180900
   Rhea 18038; KEGG R01416

3. N-Carbamoylputrescine amidohydrolase, EC 3.5.1.53
   2 H+ + H2O + N-carbamoylputrescine -> CO2 + ammonium + putrescine  (cytosol)
   Genes: G_PHVUL.005G123100
   Rhea 22285; KEGG R01152

Subsystem: L-arginine degradation IV (arginine decarboxylase/agmatine deiminase pathway)